Cysteine and methionine metabolism in Mycobacterium smegmatis (strain ATCC 700084 / mc(2)155)
Subsystem of Path2Models BMID000000141548, a genome-scale metabolic model of Mycobacterium smegmatis (strain ATCC 700084 / mc(2)155). It holds 28 reactions and 22 genes.
The model assigns no subsystems; reactions are grouped by the KEGG pathway of their KEGG reaction, so a group may be only a fragment of its pathway. Arrows are two-way because the pipeline did not curate directions.

1. L-serine hydro-lyase (adding homocysteine; L-cystathionine-forming), EC 4.2.1.22
   H2O + L-cystathionine dizwitterion <-> homocysteine zwitterion + L-serine  (intracellular)
   Genes: MSMEG_5270

2. O4-succinyl-L-homoserine:hydrogen sulfide S-(3-amino-3-carboxypropyl)transferase, EC 2.5.1.-, 2.5.1.48, 4.2.99.9
   O-succinyl-L-homoserinate(1-) + hydrogen sulfide <-> homocysteine zwitterion + succinate(2-)  (intracellular)
   Genes: MSMEG_0769 or MSMEG_5265

3. 5-Methyltetrahydrofolate:L-homocysteine S-methyltransferase, EC 2.1.1.13, 2.1.1.14
   L-methionine zwitterion + (6S)-5,6,7,8-tetrahydrofolate <-> homocysteine zwitterion + 5-methyltetrahydrofolate(2-)  (intracellular)
   Genes: MSMEG_4185 or MSMEG_6638

4. 5-Methyltetrahydropteroyltri-L-glutamate:L-homocysteine S-methyltransferase, EC 2.1.1.14
   homocysteine zwitterion + 5-methyltetrahydropteroyltri-L-glutamate(4-) <-> tetrahydropteroyltri-L-glutamate(4-) + L-methionine zwitterion  (intracellular)
   Genes: MSMEG_6638 or MSMEG_4185

5. ATP:L-methionine S-adenosyltransferase, EC 2.5.1.6
   H2O + ATP + L-methionine zwitterion <-> diphosphate(3-) + S-adenosyl-L-methionine + phosphate  (intracellular)
   Genes: MSMEG_3055

6. S-Adenosyl-L-methionine:L-homocysteine S-methyltransferase, EC 2.1.1.-, 2.1.1.10
   H(+) + S-adenosyl-L-homocysteine + L-methionine zwitterion <-> homocysteine zwitterion + S-adenosyl-L-methionine  (intracellular)
   Genes: MSMEG_4185 or MSMEG_6638

7. O-acetyl-L-homoserine acetate-lyase (L-homocysteine forming), EC 2.5.1.49
   H(+) + thioredoxin + trioxidosulfanidosulfate(1-) + O-acetyl-L-homoserine zwitterion <-> homocysteine zwitterion + thioredoxin disulfide + acetate + HSO(3)(-)  (intracellular)
   Genes: MSMEG_5265 or MSMEG_0239 or MSMEG_1652

8. O3-acetyl-L-serine:hydrogen-sulfide 2-amino-2-carboxyethyltransferase, EC 2.5.1.47, 2.5.1.49, 2.5.1.65, 4.2.99.8
   acetate + L-cysteine zwitterion <-> O-acetyl-L-serine zwitterion + hydrogen sulfide  (intracellular)
   Genes: MSMEG_4905 or MSMEG_6203

9. acetyl-CoA:L-serine O-acetyltransferase, EC 2.3.1.30
   CoA + O-acetyl-L-serine zwitterion <-> acetyl-CoA(4-) + L-serine  (intracellular)
   Genes: MSMEG_5947

10. Acetyl-CoA:L-homoserine O-acetyltransferase, EC 2.3.1.31
   CoA + O-acetyl-L-homoserine zwitterion <-> acetyl-CoA(4-) + L-homoserine zwitterion  (intracellular)
   Genes: MSMEG_1651 or MSMEG_6772

11. L-Homoserine:NAD+ oxidoreductase, EC 1.1.1.3
   H(+) + NADH(2-) + L-aspartate 4-semialdehyde <-> L-homoserine zwitterion + NAD(+)  (intracellular)
   Genes: MSMEG_4957

12. L-homoserine:NADP+ oxidoreductase, EC 1.1.1.3
   H(+) + L-aspartate 4-semialdehyde + NADPH <-> L-homoserine zwitterion + NADP(+)  (intracellular)
   Genes: MSMEG_4957

13. L-Aspartate-4-semialdehyde:NADP+ oxidoreductase (phosphorylating), EC 1.2.1.11
   H(+) + 4-phosphonato-L-aspartic acid(2-) + NADPH <-> L-aspartate 4-semialdehyde + NADP(+) + phosphate  (intracellular)
   Genes: MSMEG_6256

14. L-Serine hydro-lyase, EC 4.3.1.17
   2-aminoacrylic acid + H2O <-> L-serine  (intracellular)
   Genes: MSMEG_3440

15. O3-Acetyl-L-serine acetate-lyase (adding hydrogen sulfide), EC 2.5.1.47, 2.5.1.48
   H(+) + S-sulfo-L-cysteine + acetate <-> trioxidosulfanidosulfate(1-) + O-acetyl-L-serine zwitterion  (intracellular)
   Genes: MSMEG_4905

16. 3-Mercaptopyruvate:cyanide sulfurtransferase, EC 2.8.1.2
   pyruvate + trioxidosulfanidosulfate(1-) <-> 3-mercaptopyruvate + HSO(3)(-)  (intracellular)
   Genes: MSMEG_1809 or MSMEG_5789

17. L-Cysteine hydrogen-sulfide-lyase (deaminating; pyruvate-forming), EC 4.1.99.1, 4.4.1.1, 4.4.1.8
   H2O + L-cysteine zwitterion <-> H(+) + NH4(+) + pyruvate + hydrogen sulfide  (intracellular)
   Genes: MSMEG_2394

18. O-acetyl-L-homoserine:hydrogen sulfide S-(3-amino-3-carboxypropyl)transferase, EC 2.5.1.49, 4.2.99.10, 4.2.99.8
   O-acetyl-L-homoserine zwitterion + hydrogen sulfide <-> homocysteine zwitterion + acetate  (intracellular)
   Genes: MSMEG_0239 or MSMEG_1652 or MSMEG_5265

19. O-Acetyl-L-homoserine succinate-lyase (adding cysteine), EC 2.5.1.48, 2.5.1.49, 4.2.99.9
   H(+) + acetate + L-cystathionine dizwitterion <-> L-cysteine zwitterion + O-acetyl-L-homoserine zwitterion  (intracellular)
   Genes: MSMEG_5265

20. L-cystathionine cysteine-lyase (deaminating; 2-oxobutanoate-forming), EC 4.4.1.1
   H2O + L-cystathionine dizwitterion <-> NH4(+) + 2-oxobutanoate + L-cysteine zwitterion  (intracellular)
   Genes: MSMEG_2394

21. O-Succinyl-L-homoserine succinate-lyase (deaminating; 2-oxobutanoate-forming), EC 2.5.1.48, 4.2.99.9
   H(+) + H2O + O-succinyl-L-homoserinate(1-) <-> 2 H(+) + NH4(+) + 2-oxobutanoate + succinate(2-)  (intracellular)
   Genes: MSMEG_5265

22. L-Cystine L-Cysteine-lyase (deaminating), EC 4.4.1.1, 4.4.1.8
   H2O + L-cystine zwitterion <-> NH4(+) + pyruvate + 3-disulfanyl-L-alanine zwitterion  (intracellular)
   Genes: MSMEG_2394

23. O-Succinyl-L-homoserine succinate-lyase (adding cysteine), EC 2.5.1.48, 4.2.99.9
   H(+) + succinate(2-) + L-cystathionine dizwitterion <-> L-cysteine zwitterion + O-succinyl-L-homoserinate(1-)  (intracellular)
   Genes: MSMEG_5265

24. Trimethylaminoacetate:L-homosysteine S-methyltransferase, EC 2.1.1.5
   homocysteine zwitterion + betaine <-> N,N-dimethylglycine zwitterion + L-methionine zwitterion  (intracellular)
   Genes: MSMEG_4185 or MSMEG_6638

25. ATP:L-aspartate 4-phosphotransferase, EC 2.7.2.4
   ATP + L-aspartate(1-) <-> 4-phosphonato-L-aspartic acid(2-) + ADP  (intracellular)
   Genes: MSMEG_6257

26. S-methyl-5'-thioadenosine:phosphate S-methyl-5-thio-alpha-D-ribosyl-transferase, EC 2.4.2.28
   adenine + S-methyl-5-thio-alpha-D-ribose 1-phosphate(2-) <-> 5'-S-methyl-5'-thioadenosine + phosphate  (intracellular)
   Genes: MSMEG_0990

27. Methylthioadenosine methylthioribohydrolase, EC 3.2.2.16, 3.2.2.9
   adenine + 5-S-methyl-5-thio-alpha-D-ribofuranose <-> 5'-S-methyl-5'-thioadenosine + H2O  (intracellular)
   Genes: MSMEG_1753

28. S-Adenosyl-L-homocysteine homocysteinylribohydrolase, EC 3.2.2.9
   adenine + S-(5-deoxy-D-ribos-5-yl)-L-homocysteine zwitterion <-> S-adenosyl-L-homocysteine + H2O  (intracellular)
   Genes: MSMEG_1753

Genes: MSMEG_5270, MSMEG_2394, MSMEG_6257, MSMEG_6256, MSMEG_4957, MSMEG_0769, MSMEG_5265, MSMEG_0990, MSMEG_1753, MSMEG_4185, MSMEG_6638, MSMEG_3055, MSMEG_4905, MSMEG_6203, MSMEG_5947, MSMEG_3440, MSMEG_1809, MSMEG_5789, MSMEG_1651, MSMEG_6772, MSMEG_0239, MSMEG_1652